AGORA2 Staphylococcus aureus subsp aureus VC40: Fructose and mannose metabolism
Organism: Staphylococcus aureus subsp aureus VC40
6 reactions and 7 genes.

- D-Fructose 1-phosphate ⇌ Dihydroxyacetone phosphate + D-Glyceraldehyde in the cytosol. D-Fructose 1-Phosphate D-Glyceraldehyde-3-Phosphate-Lyase (EC 4.1.2.13), encoded by SAVC_RS10355.
- ATP + D-Mannose → ADP + proton + D-Mannose 6-phosphate in the cytosol. Hexokinase (D-Mannose:ATP) (EC 2.7.1.1, 2.7.1.7), no gene assigned.
- D-Mannose 6-phosphate ⇌ D-Fructose 6-phosphate in the cytosol. Mannose-6-Phosphate Isomerase (EC 5.3.1.8), encoded by SAVC_RS13255 or (SAVC_RS10455 or SAVC_RS10460).
- D-Mannitol 1-phosphate + Nicotinamide adenine dinucleotide ⇌ D-Fructose 6-phosphate + proton + Nicotinamide adenine dinucleotide - reduced in the cytosol. mannitol-1-phosphate 5-dehydrogenase (EC 1.1.1.17), encoded by SAVC_RS10535.
- D-Mannose 1-phosphate ⇌ D-Mannose 6-phosphate in the cytosol. Phosphomannomutase (EC 5.4.2.8), encoded by SAVC_RS12395.
- ATP + D-Fructose → ADP + D-Fructose 6-phosphate + proton in the cytosol. Hexokinase (D-Fructose:ATP) (EC 2.7.1.1, 2.7.1.4), encoded by SAVC_RS09865.